One subsystem of 84112.3 (emmamglass/PATHGENN), a genome-scale metabolic model of Eggerthella lenta: 6 reactions and 5 genes.
The model file names no subsystems; reactions are grouped by the subsystem or pathway that their identifiers have in BiGG, VMH, KEGG or MetaCyc, so a group may be only a fragment of its pathway.
Identifiers like leb:G7066_01435 are KEGG genes, often of other species, which seem to stand in for this genome's matching genes.

1. Cytosol Aminopeptidase, EC 3.4.11.1, 3.4.11.2, 3.4.11.23
   R-S-Cysteinylglycine + H2O ⇌ R-S-Alanine + Glycine  (cytosol)
   Genes: leb:G7066_01435

2. L-cysteinylglycine dipeptidase, EC 3.4.11.1, 3.4.11.2, 3.4.11.23
   Cys-Gly + H2O ⇌ Glycine + L-Cysteine  (cytosol)
   Genes: leb:G7066_01435

3. Gamma-Glutamylcysteine Synthetase, EC 6.3.2.2
   ATP + L-Glutamate + L-Cysteine → gamma-Glutamylcysteine + ADP + Phosphate + H+  (cytosol)
   Genes: ele:Elen_2348

4. Isocitrate Dehydrogenase (Nadp+), EC 1.1.1.42
   NADP + Isocitrate → NADPH + CO2 + 2-Oxoglutarate  (cytosol)
   Genes: ele:Elen_1459

5. GLUTATHIONE PEROXIDASE 6, EC 1.11.1.9
   H2O2 + 2 GSH → 2 H2O + Oxidized glutathione  (cytosol)
   Genes: ele:Elen_2679

6. Glutathione Reductase (Nadph), EC 1.6.4.2, 1.8.1.7
   NADPH + H+ + Oxidized glutathione ⇌ NADP + 2 GSH  (cytosol)
   Genes: llm:llmg_2331

Genes: leb:G7066_01435, ele:Elen_2348, ele:Elen_1459, ele:Elen_2679, llm:llmg_2331

Subsystem: Glutathione metabolism